One subsystem of Lactobacillus brevis EW (Tjmoutinho/Lactobacillus), a genome-scale metabolic model of Levilactobacillus brevis EW: 6 reactions and 1 gene.
The model file names no subsystems; reactions are grouped by the subsystem or pathway that their identifiers have in BiGG, VMH, KEGG or MetaCyc, so a group may be only a fragment of its pathway.

- 4-Coumaroyl-CoA + Pelargonin <-> CoA + Pelargonidin 3-O-beta-D-glucoside 5-O-(6-coumaroyl-beta-D-glucoside) in the cytosol. hydroxycinnamoyl-CoA:anthocyanidin 3,5-diglucoside 5-O-glucoside-6'''-O-hydroxycinnamoyltransferase (EC 2.3.1.153), encoded by 1350467_._3_._peg_._987.
- Caffeoyl-CoA + Cyanin <-> CoA + Cyanidin 3-glucoside 5-caffeoylglucoside in the cytosol. hydroxycinnamoyl-CoA:anthocyanidin 3,5-diglucoside 5-O-glucoside-6'''-O-hydroxycinnamoyltransferase (EC 2.3.1.153), encoded by 1350467_._3_._peg_._987.
- Caffeoyl-CoA + Delphin <-> CoA + Delphinidin 3-glucoside 5-caffoyl-glucoside in the cytosol. hydroxycinnamoyl-CoA:anthocyanidin 3,5-diglucoside 5-O-glucoside-6'''-O-hydroxycinnamoyltransferase (EC 2.3.1.153), encoded by 1350467_._3_._peg_._987.
- 4-Coumaroyl-CoA + Delphin <-> CoA + Delphinidin 3-O-beta-D-glucoside 5-O-(6-coumaroyl-beta-D-glucoside) in the cytosol. hydroxycinnamoyl-CoA:anthocyanidin 3,5-diglucoside 5-O-glucoside-6'''-O-hydroxycinnamoyltransferase (EC 2.3.1.153), encoded by 1350467_._3_._peg_._987.
- Caffeoyl-CoA + Pelargonin <-> CoA + Pelargonidin 3-glucoside 5-caffeoylglucoside in the cytosol. hydroxycinnamoyl-CoA:anthocyanidin 3,5-diglucoside 5-O-glucoside-6'''-O-hydroxycinnamoyltransferase (EC 2.3.1.153), encoded by 1350467_._3_._peg_._987.
- 4-Coumaroyl-CoA + Cyanin <-> CoA + Cyanidin 3-O-beta-D-glucoside 5-O-(6-coumaroyl-beta-D-glucoside) in the cytosol. hydroxycinnamoyl-CoA:anthocyanidin 3,5-diglucoside 5-O-glucoside-6'''-O-hydroxycinnamoyltransferase (EC 2.3.1.153), encoded by 1350467_._3_._peg_._987.

Subsystem: Anthocyanin biosynthesis